Drug metabolism in Klebsiella pneumoniae subsp pneumoniae DSM 30104
Subsystem of AGORA2 Klebsiella pneumoniae subsp pneumoniae DSM 30104, a genome-scale metabolic model of Klebsiella pneumoniae subsp pneumoniae DSM 30104, version 2.01. It holds 12 reactions and 3 genes.
Reactions are grouped by the subsystem they have in other AGORA2 strains.

1. 5-aminosalicylic acid acetylation (AC5ASAc)
   5-Aminosalicylic Acid (Mesalamine) + Acetyl-CoA → N-Acetyl-5-Aminosalicylic Acid + CoA  (cytoplasm)
   Genes: 1162296.3.2363_48.peg

2. Glycerone Phosphate Phosphohydrolase (Fostamatinib), periplasmatic (ALKP_R788epp)
   O2 [periplasm] + R788 (Fostamatinib) [periplasm] → CO2 [periplasm] + H+ [cytoplasm] + phosphate [cytoplasm] + R406 [periplasm]

3. Chloramphenicol Microbiota nitroreduction, periplasmatic (CAP_NRepp)
   Chloramphenicol [periplasm] + H+ [cytoplasm] + NADPH [cytoplasm] ⇌ H2O [cytoplasm] + NADP+ [cytoplasm] + Nitrosochloramphenicol [periplasm]

4. Clonazepam Microbiota nitroreduction, periplasmatic (CZP_NRepp)
   Clonazepam [periplasm] + 3 H+ [cytoplasm] + 3 NADPH [cytoplasm] ⇌ 7-Aminoclonazepam [periplasm] + 2 H2O [cytoplasm] + 3 NADP+ [cytoplasm]

5. Cytosine Deaminase (5-Fluorocytosine) (FCSND)
   5-Fluorocytosine + H2O + H+ → 5-Fluorouracil + Ammonium  (cytoplasm)
   Genes: 1162296.3.1157.peg or 1162296.3.4326.peg

6. H+/K+ Gastric/Non-Gastric P-ATPase And ABC ATPase, periplasmatic (HKtpp), EC 3.6.3.10, 3.6.3.12
   ATP [cytoplasm] + H2O [cytoplasm] + potassium [periplasm] → ADP [cytoplasm] + H+ [periplasm] + potassium [cytoplasm] + phosphate [cytoplasm]

7. 5-aminosalicylic acid acetylation (ISNZDAc)
   Acetyl-CoA + Isoniazid ⇌ N-Acetylisoniazid + CoA  (cytoplasm)
   Genes: 1162296.3.2363_48.peg

8. Beta-2-1 fructan degradation, extracellular, periplasmatic (KESTOASEepp)
   2 H2O + Kestose (2 fru, 1 glc inulin-type fructo-oligosaccharide) → 2 D-Fructose + D-glucose  (periplasm)

9. Beta-2-1 fructan degradation, extracellular, periplasmatic (KESTOPTASEepp)
   4 H2O + Kestopentaose (4 fru, 1 glc inulin-type fructo-oligosaccharide) → 4 D-Fructose + D-glucose  (periplasm)

10. Beta-2-1 fructan degradation, extracellular, periplasmatic (KESTOTTRASEepp)
   3 H2O + Kestotetraose (3 fru, 1 glc inulin-type fructo-oligosaccharide) → 3 D-Fructose + D-glucose  (periplasm)

11. Nitrazepam Microbiota nitroreduction, periplasmatic (NZP_NRepp)
   3 H+ [periplasm] + 3 NADPH [cytoplasm] + Nitrazepam, Benzalin, Neozepam [periplasm] ⇌ 7-Amino Nitrozepam [periplasm] + 2 H2O [periplasm] + 3 NADP+ [cytoplasm]

12. NAD(P) transhydrogenase, periplasmatic (THD2pp), EC 1.6.1.1
   2 H+ [periplasm] + NADH [cytoplasm] + NADP+ [cytoplasm] → 2 H+ [cytoplasm] + NAD+ [cytoplasm] + NADPH [cytoplasm]